AGORA2 Staphylococcus epidermidis VCU129: Arginine and proline metabolism
Organism: Staphylococcus epidermidis VCU129
35 reactions and 51 genes.

- 1-Pyrroline-4-hydroxy-2-carboxylate + H2O + H+ <=> 2,5-Dioxopentanoate + Ammonium in the cytosol. 1-Pyrroline-4-hydroxy-2-carboxylate aminohydrolase (decyclizing) (EC 3.5.4.22), encoded by SEVCU129_RS00255.
- 5-Deoxyadenosine + H2O => 5-deoxyribose + Adenine in the cytosol. 5-deoxyadenosine nuclosidase, no gene assigned.
- N(2)-acetyl-L-ornithine + 2-Oxoglutarate <=> 2-acetamido-5-oxopentanoate + L-glutamate in the cytosol. acetylornithine transaminase (EC 2.6.1.11), encoded by 904345.3.321_7.peg.
- N(2)-acetyl-L-ornithine + L-glutamate <=> N-acetyl-L-glutamate(2-) + Ornithine in the cytosol. ornithine transacetylase (EC 2.3.1.35), encoded by 904345.3.113_17.peg or 904345.3.461_17.peg or 904345.3.999_17.peg.
- N-acetyl-L-glutamate(2-) + ATP => N-acetyl-L-gamma-glutamyl phosphate(3-) + ADP in the cytosol. acetylglutamate kinase (EC 2.7.2.8), encoded by 904345.3.320_19_1.peg.
- 4-Aminobutanoate + L-arginine <=> 4-Guanidinobutanoate + Ornithine in the cytosol. L-Arginine:glycine amidinotransferase, encoded by WP_002487553.1 or SEVCU129_RS00220.
- Ornithine => Ammonium + L-proline in the cytosol. ornithine cyclodeaminase (EC 4.3.1.12), encoded by 904345.3.1438.peg.
- NADP+ + L-proline <=> 1-Pyrroline-5-carboxylate + 2 H+ + NADPH in the cytosol. L-ProlineNADP+ 5-oxidoreductase (EC 1.5.1.2), encoded by SEVCU129_RS09820 or proC.
- NAD+ + L-proline => 1-Pyrroline-5-carboxylate + 2 H+ + NADH in the cytosol. L-ProlineNAD+ 5-Oxidoreductase (EC 1.5.1.2, 1.5.99.8), encoded by SEVCU129_RS09820 or proC.
- FAD + L-proline => 1-Pyrroline-5-carboxylate + FADH2 + H+ in the cytosol. Proline Dehydrogenase (EC 1.5.-.-, 1.5.99.8), encoded by SEVCU129_RS00275.
- S-Adenosyl-L-methionine + H+ => S-Adenosylmethioninamine + CO2 in the cytosol. Adenosylmethionine Decarboxylase (EC 4.1.1.50), no gene assigned.
- Allophanate + H2O + 3 H+ => 2 CO2 + 2 Ammonium in the cytosol. allophanate hydrolase (EC 3.5.1.54), encoded by (WP_002446594.1 or WP_002491153.1 or WP_002445907.1 or WP_002491475.1) or ((SEVCU129_RS04900 or SEVCU129_RS08020) and (SEVCU129_RS08015 or SEVCU129_RS04895)).
- 4-Guanidinobutanamide + H2O => 4-Guanidinobutanoate + Ammonium in the cytosol. amidase (EC 3.5.1.4), encoded by SEVCU129_RS03795.
- H2O + 2-Phenylacetamide => Ammonium + phenylacetate in the cytosol. amidase (EC 3.5.1.4), encoded by SEVCU129_RS03795.
- Acetamide + H2O => Acetate + Ammonium in the cytosol. amidase (EC 3.5.1.4), encoded by SEVCU129_RS03795.
- Acrylamide + H2O => acrylate + Ammonium in the cytosol. amidase (EC 3.5.1.4), encoded by SEVCU129_RS03795.
- L-arginine + H2O => L-citrulline + Ammonium in the cytosol. Arginine deiminase (EC 3.5.3.6), encoded by (WP_002490852.1 or SEVCU129_RS10775) or (SEVCU129_RS10775 or WP_002490852.1).
- L-arginine + H+ => agmatinium(2+) + CO2 in the cytosol. arginine decarboxylase (EC 4.1.1.19), encoded by SEVCU129_RS10335.
- agmatinium(2+) + ATP <=> ADP + 2 H+ + N4-Phosphoagmatine in the cytosol. ATP:agmatine N4-phosphotransferase, encoded by SEVCU129_RS03950.
- ATP + CO2 + Ammonium <=> ADP + Carbamoyl phosphate + 2 H+ in the cytosol. Carbamate kinase (EC 2.7.2.2), encoded by WP_002491274.1 or SEVCU129_RS06435.
- N(2)-acetyl-L-ornithine + Carbamoyl phosphate => N-Acetyl-L-citrulline + phosphate in the cytosol. N-acetylornithine carbamoyltransferase (EC 2.1.3.9), encoded by WP_002490242.1 or SEVCU129_RS05995.
- creatinine + H2O + H+ <=> N-Methylhydantoin + Ammonium in the cytosol. Creatinine iminohydrolase, encoded by SEVCU129_RS00265.
- 2-Oxoglutarate + erythro-4-hydroxy-L-glutamate(1-) => 4-hydroxy-2-oxoglutarate(2-) + L-glutamate in the cytosol. L-Erythro-4-Hydroxyglutamate:2-Oxoglutarate Aminotransferase (EC 2.6.1.1), encoded by SEVCU129_RS03665.
- gamma-glutamyl-gamma-butyraldehyde + H2O + NADP+ <=> gamma-glutamyl-gamma aminobutyric acid + 2 H+ + NADPH in the cytosol. gamma-glutamyl-gamma aminobutyric acid dehydrogenase (EC 1.2.1.-), encoded by SEVCU129_RS10315 or WP_002491002.1.
- gamma-glutamyl-gamma-butyraldehyde + H2O + NAD+ <=> gamma-glutamyl-gamma aminobutyric acid + 2 H+ + NADH in the cytosol. Gamma-glutamyl-gamma aminobutyric acid dehydrogenase, NAD (EC 1.2.1.-), encoded by WP_002491002.1 or SEVCU129_RS10315.
- 5-Methylthioadenosine + H2O => 5-Methylthio-D-ribose + Adenine in the cytosol. methylthioadenosine nucleosidase (EC 3.2.2.16), encoded by SEVCU129_RS08045 and SEVCU129_RS08045.
- L-arginine + H+ + NADPH + O2 => H2O + NADP+ + N-(omega)-Hydroxyarginine in the cytosol. Nitric Oxide Synthase (Intermediate Forming) (EC 1.14.13.39), encoded by SEVCU129_RS03570.
- NADPH + 2 N-(omega)-Hydroxyarginine + 2 O2 => 2 L-citrulline + 2 H2O + H+ + NADP+ + 2 Nitric oxide in the cytosol. N-(omega)-Hydroxyarginine,NADPH:oxygen oxidoreductase (nitric-oxide-forming) (EC 1.14.13.165), encoded by SEVCU129_RS03570.
- trans-4-hydroxy-L-proline + FAD <=> L-1-Pyrroline-3-hydroxy-5-carboxylate + FADH2 + H+ in the cytosol. Proline dehydrogenase (trans-4-Hydroxy-L-proline) (EC 1.5.99.8), encoded by SEVCU129_RS00275 or SEVCU129_RS08285.
- Putrescine + Spermidine <=> trimethylenediaminium + Homospermidine in the cytosol. Spermidine:putrescine 4-aminobutyltransferase, encoded by SEVCU129_RS01240 or WP_002491744.1 or WP_002447675.1.
- 2 Putrescine <=> Homospermidine + Ammonium in the cytosol. Putrescine:putrescine 4-aminobutyltransferase (ammonia-forming), encoded by WP_002491744.1 or WP_002447675.1 or SEVCU129_RS01240.
- 2 H2O + 2 H+ + N2-Succinyl-L-arginine => CO2 + 2 Ammonium + N2-Succinyl-L-ornithine in the cytosol. Succinylarginine dihydrolase (EC 2.6.1.69), encoded by WP_002490852.1 or SEVCU129_RS10775.
- Acetyl-CoA + Spermidine => N(1)-acetylspermidinium(2+) + CoA + H+ in the cytosol. Spermidine acetyltransferase (EC 2.3.1.57), encoded by WP_001832188.1 or SEVCU129_RS10330.
- Acetyl-CoA + Spermidine => CoA + H+ + N(8)-acetylspermidinium(2+) in the cytosol. Spermidine acetyltransferase (N8) (EC 2.3.1.57, 2.6.1.29), encoded by SEVCU129_RS10330 or WP_001832188.1.
- H2O + 2 H+ + Urea => CO2 + 2 Ammonium in the cytosol. urease (EC 3.5.1.5), encoded by (SEVCU129_RS02810 and SEVCU129_RS02800 and SEVCU129_RS02805) or ((WP_002447292.1 or SEVCU129_RS02785) and SEVCU129_RS02780 and (SEVCU129_RS02795 or WP_002457967.1) and (SEVCU129_RS02790 or WP_002491557.1)).